GCA_000742135.1 (dienerlab/2026_strain_course): guanine and guanosine salvage
Organism: an organism or community that the file does not name
18 reactions and 6 genes.

- Phosphate + Adenosine <-> Adenine + Ribose 1-phosphate in the cytosol. Adenosine:phosphate alpha-D-ribosyltransferase (EC 2.4.2.1), encoded by KN046818_1_3645 or KN046818_1_441. KEGG R01561; MetaNetX MNXR103343.
- Adenine + PRPP -> PPi + H+ + AMP in the cytosol. AMP:diphosphate phospho-D-ribosyltransferase (EC 2.4.2.7), encoded by KN046818_1_590 or KN046818_1_700 or KN046818_1_927. KEGG R00190; MetaNetX MNXR95482.
- Phosphate + Deoxyadenosine <-> Adenine + deoxyribose-1-phosphate in the cytosol. Deoxyadenosine:orthophosphate ribosyltransferase (EC 2.4.2.1), encoded by KN046818_1_3645 or KN046818_1_441. KEGG R02557; MetaNetX MNXR103344.
- Phosphate + Deoxyguanosine <-> Guanine + deoxyribose-1-phosphate in the cytosol. Deoxyguanosine:orthophosphate ribosyltransferase (EC 2.4.2.2, 2.4.2.4), encoded by KN046818_1_3645 or KN046818_1_439 or KN046818_1_441. KEGG R01969; MetaNetX MNXR103346.
- PRPP + Guanine -> PPi + H+ + GMP in the cytosol. GMP:diphosphate 5-phospho-alpha-D-ribosyltransferase (EC 2.4.2.7), encoded by KN046818_1_590 or KN046818_1_700 or KN046818_1_927. KEGG R01229; MetaNetX MNXR100409.
- Phosphate + Guanosine <-> Ribose 1-phosphate + Guanine in the cytosol. guanosine:phosphate alpha-D-ribosyltransferase (EC 2.4.2.1), encoded by KN046818_1_3645 or KN046818_1_441. KEGG R02147; MetaNetX MNXR103345.
- Phosphate + Inosine <-> Ribose 1-phosphate + HYXN in the cytosol. inosine:phosphate alpha-D-ribosyltransferase (EC 2.4.2.1), encoded by KN046818_1_3645 or KN046818_1_441. KEGG R01863; MetaNetX MNXR103347.
- PRPP + HYXN -> PPi + H+ + IMP in the cytosol. IMP:diphosphate phospho-D-ribosyltransferase (EC 2.4.2.8), encoded by KN046818_1_590 or KN046818_1_700. KEGG R01132; MetaNetX MNXR100752.
- Phosphate + Deoxyinosine <-> HYXN + deoxyribose-1-phosphate in the cytosol. Deoxyinosine:orthophosphate ribosyltransferase (EC 2.4.2.2, 2.4.2.4), encoded by KN046818_1_3645 or KN046818_1_439 or KN046818_1_441. KEGG R02748; MetaNetX MNXR103348.
- Phosphate + Deoxyuridine <-> Uracil + deoxyribose-1-phosphate in the cytosol. deoxyuridine:orthophosphate 2-deoxy-D-ribosyltransferase (EC 2.4.2.2, 2.4.2.4), encoded by KN046818_1_3645 or KN046818_1_439 or KN046818_1_441. KEGG R02484; MetaNetX MNXR97818.
- Phosphate + Nebularine <-> Ribose 1-phosphate + Purine in the cytosol. purine-nucleoside:phosphate ribosyltransferase (EC 2.4.2.1), encoded by KN046818_1_3645 or KN046818_1_441. KEGG R08368; MetaNetX MNXR103350.
- Phosphate + N-Ribosylnicotinamide -> H+ + Ribose 1-phosphate + Nicotinamide in the cytosol. N-Ribosylnicotinamide:orthophosphate ribosyltransferase (EC 2.4.2.1), encoded by KN046818_1_3645 or KN046818_1_441. KEGG R02294; MetaNetX MNXR103048.
- Phosphate + Nicotinate D-ribonucleoside -> H+ + Ribose 1-phosphate + Niacin in the cytosol. Nicotinate D-ribonucleoside:orthophosphate ribosyltransferase (EC 2.4.2.1), encoded by KN046818_1_3645 or KN046818_1_441. KEGG R02295; MetaNetX MNXR102011.
- Phosphate + Xanthosine -> Ribose 1-phosphate + XAN in the cytosol. Xanthosine:orthophosphate ribosyltransferase (EC 2.4.2.1), encoded by KN046818_1_3645 or KN046818_1_441. KEGG R02297; MetaNetX MNXR103349.
- PRPP + XAN -> PPi + H+ + XMP in the cytosol. XMP:pyrophosphate phosphoribosyltransferase (EC 2.4.2.8), encoded by KN046818_1_590 or KN046818_1_700. KEGG R02142; MetaNetX MNXR105243.
- PRPP + Mercaptopurine <-> PPi + 6-Thioinosine 5'-monophosphate in the cytosol. 6-thioinosine 5'-monophosphate:diphosphate phospho-D-ribosyltransferase (EC 2.4.2.8), encoded by KN046818_1_590 or KN046818_1_700. KEGG R08237; MetaNetX MNXR95099.
- PRPP + 6-Methylmercaptopurine -> PPi + 6-Methylthioinosine-5'-monophosphate in the cytosol. 6-methylthiopurine 5'-monophosphate ribonucleotide:diphosphate phospho-D-ribosyltransferase (EC 2.4.2.8), encoded by KN046818_1_590 or KN046818_1_700. KEGG R08238; MetaNetX MNXR111796.
- PRPP + Thioguanine <-> PPi + 6-Thioguanosine monophosphate in the cytosol. 6-thioguanosine monophosphate:diphosphate phospho-D-ribosyltransferase (EC 2.4.2.8), encoded by KN046818_1_590 or KN046818_1_700. KEGG R08245; MetaNetX MNXR104799.

Genes: KN046818_1_590, KN046818_1_700, KN046818_1_927, KN046818_1_3645, KN046818_1_441, KN046818_1_439